Estrogen metabolism in Homo sapiens (part 4 of 7)
Subsystem of ecModel_batch (SysBioChalmers/EnzymeConstrained_humanModels), a genome-scale metabolic model of Homo sapiens. It holds 1488 reactions and 71 genes.

667. (No19)
   0.0006065 prot_Q9HBI6 [extracellular] + pmet_HMR_2054 [endoplasmic reticulum] → 16alpha-hydroxyestrone [endoplasmic reticulum] + H2O [endoplasmic reticulum] + NADP+ [endoplasmic reticulum]
   Genes: CYP4F11

668. (No20)
   2.1786e-05 prot_Q86W10 [extracellular] + pmet_HMR_2054 [endoplasmic reticulum] → 16alpha-hydroxyestrone [endoplasmic reticulum] + H2O [endoplasmic reticulum] + NADP+ [endoplasmic reticulum]
   Genes: CYP4Z1

669. (No21)
   2.1786e-05 prot_Q9HCS2 [extracellular] + pmet_HMR_2054 [endoplasmic reticulum] → 16alpha-hydroxyestrone [endoplasmic reticulum] + H2O [endoplasmic reticulum] + NADP+ [endoplasmic reticulum]
   Genes: CYP4F12

670. (No22)
   2.1786e-05 prot_Q8N118 [extracellular] + pmet_HMR_2054 [endoplasmic reticulum] → 16alpha-hydroxyestrone [endoplasmic reticulum] + H2O [endoplasmic reticulum] + NADP+ [endoplasmic reticulum]
   Genes: CYP4X1

671. (No23)
   2.1786e-05 prot_P98187 [extracellular] + pmet_HMR_2054 [endoplasmic reticulum] → 16alpha-hydroxyestrone [endoplasmic reticulum] + H2O [endoplasmic reticulum] + NADP+ [endoplasmic reticulum]
   Genes: CYP4F8

672. (No24)
   1.177e-05 prot_P20813 [extracellular] + pmet_HMR_2054 [endoplasmic reticulum] → 16alpha-hydroxyestrone [endoplasmic reticulum] + H2O [endoplasmic reticulum] + NADP+ [endoplasmic reticulum]
   Genes: CYP2B6

673. (No25)
   2.1786e-05 prot_P24903 [extracellular] + pmet_HMR_2054 [endoplasmic reticulum] → 16alpha-hydroxyestrone [endoplasmic reticulum] + H2O [endoplasmic reticulum] + NADP+ [endoplasmic reticulum]
   Genes: CYP2F1

674. (No26)
   2.1786e-05 prot_Q16696 [extracellular] + pmet_HMR_2054 [endoplasmic reticulum] → 16alpha-hydroxyestrone [endoplasmic reticulum] + H2O [endoplasmic reticulum] + NADP+ [endoplasmic reticulum]
   Genes: CYP2A13

675. (No27)
   2.1786e-05 prot_P20853 [extracellular] + pmet_HMR_2054 [endoplasmic reticulum] → 16alpha-hydroxyestrone [endoplasmic reticulum] + H2O [endoplasmic reticulum] + NADP+ [endoplasmic reticulum]
   Genes: CYP2A7

676. (No28)
   1.177e-05 prot_P11509 [extracellular] + pmet_HMR_2054 [endoplasmic reticulum] → 16alpha-hydroxyestrone [endoplasmic reticulum] + H2O [endoplasmic reticulum] + NADP+ [endoplasmic reticulum]
   Genes: CYP2A6

677. (No1)
   estrone [lysosome] + H+ [lysosome] + NADPH [lysosome] + O2 [lysosome] + 2.1786e-05 prot_P08684 [extracellular] → 2-hydroxyestrone [lysosome] + H2O [lysosome] + NADP+ [lysosome]
   Genes: CYP3A4

678. (arm)
   2-hydroxyestrone + H+ + H2O2 → pmet_HMR_2062  (lysosome)
   Genes: MPO or TPO or PRDX6 or EPX or LPO

679. (No1)
   8.6806e-07 prot_P05164 [extracellular] + pmet_HMR_2062 [lysosome] → estrone-2,3-semiquinone [lysosome] + 2 H2O [lysosome]
   Genes: MPO

680. (reversible) (arm)
   estrone-2,3-semiquinone + 2 H2O → pmet_HMR_2062_REV  (lysosome)
   Genes: MPO or TPO or PRDX6 or EPX or LPO

681. (reversible) (No1)
   8.6806e-07 prot_P05164 [extracellular] + pmet_HMR_2062_REV [lysosome] → 2-hydroxyestrone [lysosome] + H+ [lysosome] + H2O2 [lysosome]
   Genes: MPO

682. (reversible) (No2)
   8.0283e-06 prot_P07202 [extracellular] + pmet_HMR_2062_REV [lysosome] → 2-hydroxyestrone [lysosome] + H+ [lysosome] + H2O2 [lysosome]
   Genes: TPO

683. (reversible) (No3)
   1.3275e-08 prot_P30041 [extracellular] + pmet_HMR_2062_REV [lysosome] → 2-hydroxyestrone [lysosome] + H+ [lysosome] + H2O2 [lysosome]
   Genes: PRDX6

684. (reversible) (No4)
   2.0425e-05 prot_P11678 [extracellular] + pmet_HMR_2062_REV [lysosome] → 2-hydroxyestrone [lysosome] + H+ [lysosome] + H2O2 [lysosome]
   Genes: EPX

685. (reversible) (No5)
   2.0425e-05 prot_P22079 [extracellular] + pmet_HMR_2062_REV [lysosome] → 2-hydroxyestrone [lysosome] + H+ [lysosome] + H2O2 [lysosome]
   Genes: LPO

686. (No2)
   8.0283e-06 prot_P07202 [extracellular] + pmet_HMR_2062 [lysosome] → estrone-2,3-semiquinone [lysosome] + 2 H2O [lysosome]
   Genes: TPO

687. (No3)
   2.9026e-07 prot_P30041 [extracellular] + pmet_HMR_2062 [lysosome] → estrone-2,3-semiquinone [lysosome] + 2 H2O [lysosome]
   Genes: PRDX6

688. (No4)
   4.5314e-05 prot_P11678 [extracellular] + pmet_HMR_2062 [lysosome] → estrone-2,3-semiquinone [lysosome] + 2 H2O [lysosome]
   Genes: EPX

689. (No5)
   4.5314e-05 prot_P22079 [extracellular] + pmet_HMR_2062 [lysosome] → estrone-2,3-semiquinone [lysosome] + 2 H2O [lysosome]
   Genes: LPO

690. (No1)
   estrone [endoplasmic reticulum] + H+ [endoplasmic reticulum] + NADPH [endoplasmic reticulum] + O2 [endoplasmic reticulum] + 2.1786e-05 prot_P08684 [extracellular] → 2-hydroxyestrone [endoplasmic reticulum] + H2O [endoplasmic reticulum] + NADP+ [endoplasmic reticulum]
   Genes: CYP3A4

691. (arm)
   2-hydroxyestrone + SAM → pmet_HMR_2059  (endoplasmic reticulum)
   Genes: COMT or LRRC51 or TOMT

692. (No1)
   0.00028058 prot_P21964 [extracellular] + pmet_HMR_2059 [endoplasmic reticulum] → 2-methoxyestrone [endoplasmic reticulum] + H+ [endoplasmic reticulum] + SAH [endoplasmic reticulum]
   Genes: COMT

693. (reversible) (arm)
   2-methoxyestrone + H+ + SAH → pmet_HMR_2059_REV  (endoplasmic reticulum)
   Genes: COMT or LRRC51 or TOMT

694. (reversible) (No1)
   0.00028058 prot_P21964 [extracellular] + pmet_HMR_2059_REV [endoplasmic reticulum] → 2-hydroxyestrone [endoplasmic reticulum] + SAM [endoplasmic reticulum]
   Genes: COMT

695. (arm)
   2-hydroxyestrone + H+ + H2O2 → pmet_HMR_2063  (endoplasmic reticulum)
   Genes: MPO or TPO or PRDX6 or EPX or LPO

696. (No1)
   8.6806e-07 prot_P05164 [extracellular] + pmet_HMR_2063 [endoplasmic reticulum] → estrone-2,3-semiquinone [endoplasmic reticulum] + 2 H2O [endoplasmic reticulum]
   Genes: MPO

697. (reversible) (arm)
   estrone-2,3-semiquinone + 2 H2O → pmet_HMR_2063_REV  (endoplasmic reticulum)
   Genes: MPO or TPO or PRDX6 or EPX or LPO

698. (reversible) (No1)
   8.6806e-07 prot_P05164 [extracellular] + pmet_HMR_2063_REV [endoplasmic reticulum] → 2-hydroxyestrone [endoplasmic reticulum] + H+ [endoplasmic reticulum] + H2O2 [endoplasmic reticulum]
   Genes: MPO

699. (reversible) (No2)
   8.0283e-06 prot_P07202 [extracellular] + pmet_HMR_2063_REV [endoplasmic reticulum] → 2-hydroxyestrone [endoplasmic reticulum] + H+ [endoplasmic reticulum] + H2O2 [endoplasmic reticulum]
   Genes: TPO

700. (reversible) (No3)
   1.3275e-08 prot_P30041 [extracellular] + pmet_HMR_2063_REV [endoplasmic reticulum] → 2-hydroxyestrone [endoplasmic reticulum] + H+ [endoplasmic reticulum] + H2O2 [endoplasmic reticulum]
   Genes: PRDX6

701. (reversible) (No4)
   2.0425e-05 prot_P11678 [extracellular] + pmet_HMR_2063_REV [endoplasmic reticulum] → 2-hydroxyestrone [endoplasmic reticulum] + H+ [endoplasmic reticulum] + H2O2 [endoplasmic reticulum]
   Genes: EPX

702. (reversible) (No5)
   2.0425e-05 prot_P22079 [extracellular] + pmet_HMR_2063_REV [endoplasmic reticulum] → 2-hydroxyestrone [endoplasmic reticulum] + H+ [endoplasmic reticulum] + H2O2 [endoplasmic reticulum]
   Genes: LPO

703. (No2)
   8.0283e-06 prot_P07202 [extracellular] + pmet_HMR_2063 [endoplasmic reticulum] → estrone-2,3-semiquinone [endoplasmic reticulum] + 2 H2O [endoplasmic reticulum]
   Genes: TPO

704. (No3)
   2.9026e-07 prot_P30041 [extracellular] + pmet_HMR_2063 [endoplasmic reticulum] → estrone-2,3-semiquinone [endoplasmic reticulum] + 2 H2O [endoplasmic reticulum]
   Genes: PRDX6

705. (No4)
   4.5314e-05 prot_P11678 [extracellular] + pmet_HMR_2063 [endoplasmic reticulum] → estrone-2,3-semiquinone [endoplasmic reticulum] + 2 H2O [endoplasmic reticulum]
   Genes: EPX

706. (No5)
   4.5314e-05 prot_P22079 [extracellular] + pmet_HMR_2063 [endoplasmic reticulum] → estrone-2,3-semiquinone [endoplasmic reticulum] + 2 H2O [endoplasmic reticulum]
   Genes: LPO

707. (reversible) (No2)
   0.00028058 prot_Q8WZ04 [extracellular] + pmet_HMR_2059_REV [endoplasmic reticulum] → 2-hydroxyestrone [endoplasmic reticulum] + SAM [endoplasmic reticulum]
   Genes: LRRC51

708. (No2)
   0.00028058 prot_Q8WZ04 [extracellular] + pmet_HMR_2059 [endoplasmic reticulum] → 2-methoxyestrone [endoplasmic reticulum] + H+ [endoplasmic reticulum] + SAH [endoplasmic reticulum]
   Genes: LRRC51

709. (arm)
   2-hydroxyestrone-1-S-glutathione → pmet_HMR_2069  (mitochondria)
   Genes: MGST1 or GSTO2 or GSTP1 or MGST2 or GSTT2 or GSTZ1 or GSTT2B or GSTM1 or GSTM5 or GSTM3 or MGST3 or GSTO1 or HPGDS or GSTM4 or GSTA4 or GSTA3 or GSTA5 or GSTK1 or GSTM2 or GSTA1 or GSTA2

710. (No1)
   2.8935e-08 prot_P10620 [extracellular] + pmet_HMR_2069 [mitochondria] → estrone-2,3-quinone [mitochondria] + GSH [mitochondria]
   Genes: MGST1

711. (reversible) (arm)
   estrone-2,3-quinone + GSH → pmet_HMR_2069_REV  (mitochondria)
   Genes: MGST1 or GSTO2 or GSTP1 or MGST2 or GSTT2 or GSTZ1 or GSTT2B or GSTM1 or GSTM5 or GSTM3 or MGST3 or GSTO1 or HPGDS or GSTM4 or GSTA4 or GSTA3 or GSTA5 or GSTK1 or GSTM2 or GSTA1 or GSTA2

712. (reversible) (No1)
   2.0276e-07 prot_P10620 [extracellular] + pmet_HMR_2069_REV [mitochondria] → 2-hydroxyestrone-1-S-glutathione [mitochondria]
   Genes: MGST1

713. (reversible) (No2)
   2.0276e-07 prot_Q9H4Y5 [extracellular] + pmet_HMR_2069_REV [mitochondria] → 2-hydroxyestrone-1-S-glutathione [mitochondria]
   Genes: GSTO2

714. (reversible) (No3)
   2.0276e-07 prot_P09211 [extracellular] + pmet_HMR_2069_REV [mitochondria] → 2-hydroxyestrone-1-S-glutathione [mitochondria]
   Genes: GSTP1

715. (reversible) (No4)
   2.0276e-07 prot_Q99735 [extracellular] + pmet_HMR_2069_REV [mitochondria] → 2-hydroxyestrone-1-S-glutathione [mitochondria]
   Genes: MGST2

716. (reversible) (No5)
   2.0276e-07 prot_O43708 [extracellular] + pmet_HMR_2069_REV [mitochondria] → 2-hydroxyestrone-1-S-glutathione [mitochondria]
   Genes: GSTZ1

717. (reversible) (No6)
   2.0276e-07 prot_P0CG30 [extracellular] + pmet_HMR_2069_REV [mitochondria] → 2-hydroxyestrone-1-S-glutathione [mitochondria]
   Genes: GSTT2B

718. (reversible) (No7)
   2.0276e-07 prot_P09488 [extracellular] + pmet_HMR_2069_REV [mitochondria] → 2-hydroxyestrone-1-S-glutathione [mitochondria]
   Genes: GSTM1

719. (reversible) (No8)
   2.0276e-07 prot_P46439 [extracellular] + pmet_HMR_2069_REV [mitochondria] → 2-hydroxyestrone-1-S-glutathione [mitochondria]
   Genes: GSTM5

720. (reversible) (No9)
   2.0276e-07 prot_P21266 [extracellular] + pmet_HMR_2069_REV [mitochondria] → 2-hydroxyestrone-1-S-glutathione [mitochondria]
   Genes: GSTM3

721. (reversible) (No10)
   2.0276e-07 prot_O14880 [extracellular] + pmet_HMR_2069_REV [mitochondria] → 2-hydroxyestrone-1-S-glutathione [mitochondria]
   Genes: MGST3

722. (reversible) (No11)
   2.0276e-07 prot_P78417 [extracellular] + pmet_HMR_2069_REV [mitochondria] → 2-hydroxyestrone-1-S-glutathione [mitochondria]
   Genes: GSTO1

723. (reversible) (No12)
   2.0276e-07 prot_O60760 [extracellular] + pmet_HMR_2069_REV [mitochondria] → 2-hydroxyestrone-1-S-glutathione [mitochondria]
   Genes: HPGDS

724. (reversible) (No13)
   2.0276e-07 prot_Q03013 [extracellular] + pmet_HMR_2069_REV [mitochondria] → 2-hydroxyestrone-1-S-glutathione [mitochondria]
   Genes: GSTM4

725. (reversible) (No14)
   2.0276e-07 prot_O15217 [extracellular] + pmet_HMR_2069_REV [mitochondria] → 2-hydroxyestrone-1-S-glutathione [mitochondria]
   Genes: GSTA4

726. (reversible) (No15)
   2.0276e-07 prot_Q16772 [extracellular] + pmet_HMR_2069_REV [mitochondria] → 2-hydroxyestrone-1-S-glutathione [mitochondria]
   Genes: GSTA3

727. (reversible) (No16)
   2.0276e-07 prot_Q7RTV2 [extracellular] + pmet_HMR_2069_REV [mitochondria] → 2-hydroxyestrone-1-S-glutathione [mitochondria]
   Genes: GSTA5

728. (reversible) (No17)
   2.0276e-07 prot_Q9Y2Q3 [extracellular] + pmet_HMR_2069_REV [mitochondria] → 2-hydroxyestrone-1-S-glutathione [mitochondria]
   Genes: GSTK1

729. (reversible) (No18)
   2.0276e-07 prot_P28161 [extracellular] + pmet_HMR_2069_REV [mitochondria] → 2-hydroxyestrone-1-S-glutathione [mitochondria]
   Genes: GSTM2

730. (reversible) (No19)
   2.0276e-07 prot_P08263 [extracellular] + pmet_HMR_2069_REV [mitochondria] → 2-hydroxyestrone-1-S-glutathione [mitochondria]
   Genes: GSTA1

731. (reversible) (No20)
   2.0276e-07 prot_P09210 [extracellular] + pmet_HMR_2069_REV [mitochondria] → 2-hydroxyestrone-1-S-glutathione [mitochondria]
   Genes: GSTA2

732. (reversible) (arm)
   estrone-2,3-quinone + GSH → pmet_HMR_2073_REV  (mitochondria)
   Genes: MGST1 or GSTO2 or GSTP1 or MGST2 or GSTT2 or GSTZ1 or GSTT2B or GSTM1 or GSTM5 or GSTM3 or MGST3 or GSTO1 or HPGDS or GSTM4 or GSTA4 or GSTA3 or GSTA5 or GSTK1 or GSTM2 or GSTA1 or GSTA2

733. (reversible) (No1)
   2.0276e-07 prot_P10620 [extracellular] + pmet_HMR_2073_REV [mitochondria] → 2-hydroxyestrone-4-S-glutathione [mitochondria]
   Genes: MGST1

734. (arm)
   2-hydroxyestrone-4-S-glutathione → pmet_HMR_2073  (mitochondria)
   Genes: MGST1 or GSTO2 or GSTP1 or MGST2 or GSTT2 or GSTZ1 or GSTT2B or GSTM1 or GSTM5 or GSTM3 or MGST3 or GSTO1 or HPGDS or GSTM4 or GSTA4 or GSTA3 or GSTA5 or GSTK1 or GSTM2 or GSTA1 or GSTA2

735. (No1)
   2.8935e-08 prot_P10620 [extracellular] + pmet_HMR_2073 [mitochondria] → estrone-2,3-quinone [mitochondria] + GSH [mitochondria]
   Genes: MGST1

736. (arm)
   17beta-estradiol-3,4-quinone + GSH → pmet_HMR_2096  (mitochondria)
   Genes: MGST1 or GSTO2 or GSTP1 or MGST2 or GSTT2 or GSTZ1 or GSTT2B or GSTM1 or GSTM5 or GSTM3 or MGST3 or GSTO1 or HPGDS or GSTM4 or GSTA4 or GSTA3 or GSTA5 or GSTK1 or GSTM2 or GSTA1 or GSTA2

737. (No1)
   2.0276e-07 prot_P10620 [extracellular] + pmet_HMR_2096 [mitochondria] → 4-hydroxy-17beta-estradiol-2-S-glutathione [mitochondria]
   Genes: MGST1

738. (reversible) (arm)
   4-hydroxy-17beta-estradiol-2-S-glutathione → pmet_HMR_2096_REV  (mitochondria)
   Genes: MGST1 or GSTO2 or GSTP1 or MGST2 or GSTT2 or GSTZ1 or GSTT2B or GSTM1 or GSTM5 or GSTM3 or MGST3 or GSTO1 or HPGDS or GSTM4 or GSTA4 or GSTA3 or GSTA5 or GSTK1 or GSTM2 or GSTA1 or GSTA2

739. (reversible) (No1)
   2.8935e-08 prot_P10620 [extracellular] + pmet_HMR_2096_REV [mitochondria] → 17beta-estradiol-3,4-quinone [mitochondria] + GSH [mitochondria]
   Genes: MGST1

740. (arm)
   17beta-estradiol-2,3-quinone + GSH → pmet_HMR_2107  (mitochondria)
   Genes: MGST1 or GSTO2 or GSTP1 or MGST2 or GSTT2 or GSTZ1 or GSTT2B or GSTM1 or GSTM5 or GSTM3 or MGST3 or GSTO1 or HPGDS or GSTM4 or GSTA4 or GSTA3 or GSTA5 or GSTK1 or GSTM2 or GSTA1 or GSTA2

741. (No1)
   2.0276e-07 prot_P10620 [extracellular] + pmet_HMR_2107 [mitochondria] → 2-hydroxy-17beta-estradiol-4-S-glutathione [mitochondria]
   Genes: MGST1

742. (reversible) (arm)
   2-hydroxy-17beta-estradiol-4-S-glutathione → pmet_HMR_2107_REV  (mitochondria)
   Genes: MGST1 or GSTO2 or GSTP1 or MGST2 or GSTT2 or GSTZ1 or GSTT2B or GSTM1 or GSTM5 or GSTM3 or MGST3 or GSTO1 or HPGDS or GSTM4 or GSTA4 or GSTA3 or GSTA5 or GSTK1 or GSTM2 or GSTA1 or GSTA2

743. (reversible) (No1)
   2.8935e-08 prot_P10620 [extracellular] + pmet_HMR_2107_REV [mitochondria] → 17beta-estradiol-2,3-quinone [mitochondria] + GSH [mitochondria]
   Genes: MGST1

744. (arm)
   17beta-estradiol-2,3-quinone + GSH → pmet_HMR_2111  (mitochondria)
   Genes: MGST1 or GSTO2 or GSTP1 or MGST2 or GSTT2 or GSTZ1 or GSTT2B or GSTM1 or GSTM5 or GSTM3 or MGST3 or GSTO1 or HPGDS or GSTM4 or GSTA4 or GSTA3 or GSTA5 or GSTK1 or GSTM2 or GSTA1 or GSTA2

745. (No1)
   2.0276e-07 prot_P10620 [extracellular] + pmet_HMR_2111 [mitochondria] → 2-hydroxy-17beta-estradiol-1-S-glutathione [mitochondria]
   Genes: MGST1

746. (reversible) (arm)
   2-hydroxy-17beta-estradiol-1-S-glutathione → pmet_HMR_2111_REV  (mitochondria)
   Genes: MGST1 or GSTO2 or GSTP1 or MGST2 or GSTT2 or GSTZ1 or GSTT2B or GSTM1 or GSTM5 or GSTM3 or MGST3 or GSTO1 or HPGDS or GSTM4 or GSTA4 or GSTA3 or GSTA5 or GSTK1 or GSTM2 or GSTA1 or GSTA2

747. (reversible) (No1)
   2.8935e-08 prot_P10620 [extracellular] + pmet_HMR_2111_REV [mitochondria] → 17beta-estradiol-2,3-quinone [mitochondria] + GSH [mitochondria]
   Genes: MGST1

748. (reversible) (arm)
   estrone-3,4-quinone + GSH → pmet_HMR_2084_REV  (mitochondria)
   Genes: MGST1 or GSTO2 or GSTP1 or MGST2 or GSTT2 or GSTZ1 or GSTT2B or GSTM1 or GSTM5 or GSTM3 or MGST3 or GSTO1 or HPGDS or GSTM4 or GSTA4 or GSTA3 or GSTA5 or GSTK1 or GSTM2 or GSTA1 or GSTA2

749. (reversible) (No1)
   2.0276e-07 prot_P10620 [extracellular] + pmet_HMR_2084_REV [mitochondria] → 4-hydroxyestrone-2-S-glutathione [mitochondria]
   Genes: MGST1

750. (arm)
   4-hydroxyestrone-2-S-glutathione → pmet_HMR_2084  (mitochondria)
   Genes: MGST1 or GSTO2 or GSTP1 or MGST2 or GSTT2 or GSTZ1 or GSTT2B or GSTM1 or GSTM5 or GSTM3 or MGST3 or GSTO1 or HPGDS or GSTM4 or GSTA4 or GSTA3 or GSTA5 or GSTK1 or GSTM2 or GSTA1 or GSTA2

751. (No1)
   2.8935e-08 prot_P10620 [extracellular] + pmet_HMR_2084 [mitochondria] → estrone-3,4-quinone [mitochondria] + GSH [mitochondria]
   Genes: MGST1

752. (No2)
   2.8935e-08 prot_Q9H4Y5 [extracellular] + pmet_HMR_2084 [mitochondria] → estrone-3,4-quinone [mitochondria] + GSH [mitochondria]
   Genes: GSTO2

753. (No3)
   2.8935e-08 prot_P09211 [extracellular] + pmet_HMR_2084 [mitochondria] → estrone-3,4-quinone [mitochondria] + GSH [mitochondria]
   Genes: GSTP1

754. (No4)
   2.8935e-08 prot_Q99735 [extracellular] + pmet_HMR_2084 [mitochondria] → estrone-3,4-quinone [mitochondria] + GSH [mitochondria]
   Genes: MGST2

755. (No5)
   2.8935e-08 prot_O43708 [extracellular] + pmet_HMR_2084 [mitochondria] → estrone-3,4-quinone [mitochondria] + GSH [mitochondria]
   Genes: GSTZ1

756. (No6)
   2.8935e-08 prot_P0CG30 [extracellular] + pmet_HMR_2084 [mitochondria] → estrone-3,4-quinone [mitochondria] + GSH [mitochondria]
   Genes: GSTT2B

757. (No7)
   2.8935e-08 prot_P09488 [extracellular] + pmet_HMR_2084 [mitochondria] → estrone-3,4-quinone [mitochondria] + GSH [mitochondria]
   Genes: GSTM1

758. (No8)
   2.8935e-08 prot_P46439 [extracellular] + pmet_HMR_2084 [mitochondria] → estrone-3,4-quinone [mitochondria] + GSH [mitochondria]
   Genes: GSTM5

759. (No9)
   2.8935e-08 prot_P21266 [extracellular] + pmet_HMR_2084 [mitochondria] → estrone-3,4-quinone [mitochondria] + GSH [mitochondria]
   Genes: GSTM3

760. (No10)
   2.8935e-08 prot_O14880 [extracellular] + pmet_HMR_2084 [mitochondria] → estrone-3,4-quinone [mitochondria] + GSH [mitochondria]
   Genes: MGST3

761. (No11)
   2.8935e-08 prot_P78417 [extracellular] + pmet_HMR_2084 [mitochondria] → estrone-3,4-quinone [mitochondria] + GSH [mitochondria]
   Genes: GSTO1

762. (No12)
   2.8935e-08 prot_O60760 [extracellular] + pmet_HMR_2084 [mitochondria] → estrone-3,4-quinone [mitochondria] + GSH [mitochondria]
   Genes: HPGDS

763. (No13)
   2.8935e-08 prot_Q03013 [extracellular] + pmet_HMR_2084 [mitochondria] → estrone-3,4-quinone [mitochondria] + GSH [mitochondria]
   Genes: GSTM4

764. (No14)
   2.8935e-08 prot_O15217 [extracellular] + pmet_HMR_2084 [mitochondria] → estrone-3,4-quinone [mitochondria] + GSH [mitochondria]
   Genes: GSTA4

765. (No15)
   2.8935e-08 prot_Q16772 [extracellular] + pmet_HMR_2084 [mitochondria] → estrone-3,4-quinone [mitochondria] + GSH [mitochondria]
   Genes: GSTA3

766. (No16)
   2.8935e-08 prot_Q7RTV2 [extracellular] + pmet_HMR_2084 [mitochondria] → estrone-3,4-quinone [mitochondria] + GSH [mitochondria]
   Genes: GSTA5

767. (No17)
   2.8935e-08 prot_Q9Y2Q3 [extracellular] + pmet_HMR_2084 [mitochondria] → estrone-3,4-quinone [mitochondria] + GSH [mitochondria]
   Genes: GSTK1

768. (No18)
   2.8935e-08 prot_P28161 [extracellular] + pmet_HMR_2084 [mitochondria] → estrone-3,4-quinone [mitochondria] + GSH [mitochondria]
   Genes: GSTM2

769. (No19)
   2.8935e-08 prot_P08263 [extracellular] + pmet_HMR_2084 [mitochondria] → estrone-3,4-quinone [mitochondria] + GSH [mitochondria]
   Genes: GSTA1

770. (No20)
   2.8935e-08 prot_P09210 [extracellular] + pmet_HMR_2084 [mitochondria] → estrone-3,4-quinone [mitochondria] + GSH [mitochondria]
   Genes: GSTA2

771. (reversible) (No2)
   2.0276e-07 prot_Q9H4Y5 [extracellular] + pmet_HMR_2084_REV [mitochondria] → 4-hydroxyestrone-2-S-glutathione [mitochondria]
   Genes: GSTO2

772. (reversible) (No3)
   2.0276e-07 prot_P09211 [extracellular] + pmet_HMR_2084_REV [mitochondria] → 4-hydroxyestrone-2-S-glutathione [mitochondria]
   Genes: GSTP1

773. (reversible) (No4)
   2.0276e-07 prot_Q99735 [extracellular] + pmet_HMR_2084_REV [mitochondria] → 4-hydroxyestrone-2-S-glutathione [mitochondria]
   Genes: MGST2

774. (reversible) (No5)
   2.0276e-07 prot_O43708 [extracellular] + pmet_HMR_2084_REV [mitochondria] → 4-hydroxyestrone-2-S-glutathione [mitochondria]
   Genes: GSTZ1

775. (reversible) (No6)
   2.0276e-07 prot_P0CG30 [extracellular] + pmet_HMR_2084_REV [mitochondria] → 4-hydroxyestrone-2-S-glutathione [mitochondria]
   Genes: GSTT2B

776. (reversible) (No7)
   2.0276e-07 prot_P09488 [extracellular] + pmet_HMR_2084_REV [mitochondria] → 4-hydroxyestrone-2-S-glutathione [mitochondria]
   Genes: GSTM1

777. (reversible) (No8)
   2.0276e-07 prot_P46439 [extracellular] + pmet_HMR_2084_REV [mitochondria] → 4-hydroxyestrone-2-S-glutathione [mitochondria]
   Genes: GSTM5

778. (reversible) (No9)
   2.0276e-07 prot_P21266 [extracellular] + pmet_HMR_2084_REV [mitochondria] → 4-hydroxyestrone-2-S-glutathione [mitochondria]
   Genes: GSTM3

779. (reversible) (No10)
   2.0276e-07 prot_O14880 [extracellular] + pmet_HMR_2084_REV [mitochondria] → 4-hydroxyestrone-2-S-glutathione [mitochondria]
   Genes: MGST3

780. (reversible) (No11)
   2.0276e-07 prot_P78417 [extracellular] + pmet_HMR_2084_REV [mitochondria] → 4-hydroxyestrone-2-S-glutathione [mitochondria]
   Genes: GSTO1

781. (reversible) (No12)
   2.0276e-07 prot_O60760 [extracellular] + pmet_HMR_2084_REV [mitochondria] → 4-hydroxyestrone-2-S-glutathione [mitochondria]
   Genes: HPGDS

782. (reversible) (No13)
   2.0276e-07 prot_Q03013 [extracellular] + pmet_HMR_2084_REV [mitochondria] → 4-hydroxyestrone-2-S-glutathione [mitochondria]
   Genes: GSTM4

783. (reversible) (No14)
   2.0276e-07 prot_O15217 [extracellular] + pmet_HMR_2084_REV [mitochondria] → 4-hydroxyestrone-2-S-glutathione [mitochondria]
   Genes: GSTA4

784. (reversible) (No15)
   2.0276e-07 prot_Q16772 [extracellular] + pmet_HMR_2084_REV [mitochondria] → 4-hydroxyestrone-2-S-glutathione [mitochondria]
   Genes: GSTA3

785. (reversible) (No16)
   2.0276e-07 prot_Q7RTV2 [extracellular] + pmet_HMR_2084_REV [mitochondria] → 4-hydroxyestrone-2-S-glutathione [mitochondria]
   Genes: GSTA5

786. (reversible) (No17)
   2.0276e-07 prot_Q9Y2Q3 [extracellular] + pmet_HMR_2084_REV [mitochondria] → 4-hydroxyestrone-2-S-glutathione [mitochondria]
   Genes: GSTK1

787. (reversible) (No18)
   2.0276e-07 prot_P28161 [extracellular] + pmet_HMR_2084_REV [mitochondria] → 4-hydroxyestrone-2-S-glutathione [mitochondria]
   Genes: GSTM2

788. (reversible) (No19)
   2.0276e-07 prot_P08263 [extracellular] + pmet_HMR_2084_REV [mitochondria] → 4-hydroxyestrone-2-S-glutathione [mitochondria]
   Genes: GSTA1

789. (reversible) (No20)
   2.0276e-07 prot_P09210 [extracellular] + pmet_HMR_2084_REV [mitochondria] → 4-hydroxyestrone-2-S-glutathione [mitochondria]
   Genes: GSTA2

790. (reversible) (No2)
   2.8935e-08 prot_Q9H4Y5 [extracellular] + pmet_HMR_2111_REV [mitochondria] → 17beta-estradiol-2,3-quinone [mitochondria] + GSH [mitochondria]
   Genes: GSTO2

791. (reversible) (No3)
   2.8935e-08 prot_P09211 [extracellular] + pmet_HMR_2111_REV [mitochondria] → 17beta-estradiol-2,3-quinone [mitochondria] + GSH [mitochondria]
   Genes: GSTP1

792. (reversible) (No4)
   2.8935e-08 prot_Q99735 [extracellular] + pmet_HMR_2111_REV [mitochondria] → 17beta-estradiol-2,3-quinone [mitochondria] + GSH [mitochondria]
   Genes: MGST2

793. (reversible) (No5)
   2.8935e-08 prot_O43708 [extracellular] + pmet_HMR_2111_REV [mitochondria] → 17beta-estradiol-2,3-quinone [mitochondria] + GSH [mitochondria]
   Genes: GSTZ1

794. (reversible) (No6)
   2.8935e-08 prot_P0CG30 [extracellular] + pmet_HMR_2111_REV [mitochondria] → 17beta-estradiol-2,3-quinone [mitochondria] + GSH [mitochondria]
   Genes: GSTT2B

795. (reversible) (No7)
   2.8935e-08 prot_P09488 [extracellular] + pmet_HMR_2111_REV [mitochondria] → 17beta-estradiol-2,3-quinone [mitochondria] + GSH [mitochondria]
   Genes: GSTM1

796. (reversible) (No8)
   2.8935e-08 prot_P46439 [extracellular] + pmet_HMR_2111_REV [mitochondria] → 17beta-estradiol-2,3-quinone [mitochondria] + GSH [mitochondria]
   Genes: GSTM5

797. (reversible) (No9)
   2.8935e-08 prot_P21266 [extracellular] + pmet_HMR_2111_REV [mitochondria] → 17beta-estradiol-2,3-quinone [mitochondria] + GSH [mitochondria]
   Genes: GSTM3

798. (reversible) (No10)
   2.8935e-08 prot_O14880 [extracellular] + pmet_HMR_2111_REV [mitochondria] → 17beta-estradiol-2,3-quinone [mitochondria] + GSH [mitochondria]
   Genes: MGST3

799. (reversible) (No11)
   2.8935e-08 prot_P78417 [extracellular] + pmet_HMR_2111_REV [mitochondria] → 17beta-estradiol-2,3-quinone [mitochondria] + GSH [mitochondria]
   Genes: GSTO1

800. (reversible) (No12)
   2.8935e-08 prot_O60760 [extracellular] + pmet_HMR_2111_REV [mitochondria] → 17beta-estradiol-2,3-quinone [mitochondria] + GSH [mitochondria]
   Genes: HPGDS

801. (reversible) (No13)
   2.8935e-08 prot_Q03013 [extracellular] + pmet_HMR_2111_REV [mitochondria] → 17beta-estradiol-2,3-quinone [mitochondria] + GSH [mitochondria]
   Genes: GSTM4

802. (reversible) (No14)
   2.8935e-08 prot_O15217 [extracellular] + pmet_HMR_2111_REV [mitochondria] → 17beta-estradiol-2,3-quinone [mitochondria] + GSH [mitochondria]
   Genes: GSTA4

803. (reversible) (No15)
   2.8935e-08 prot_Q16772 [extracellular] + pmet_HMR_2111_REV [mitochondria] → 17beta-estradiol-2,3-quinone [mitochondria] + GSH [mitochondria]
   Genes: GSTA3

804. (reversible) (No16)
   2.8935e-08 prot_Q7RTV2 [extracellular] + pmet_HMR_2111_REV [mitochondria] → 17beta-estradiol-2,3-quinone [mitochondria] + GSH [mitochondria]
   Genes: GSTA5

805. (reversible) (No17)
   2.8935e-08 prot_Q9Y2Q3 [extracellular] + pmet_HMR_2111_REV [mitochondria] → 17beta-estradiol-2,3-quinone [mitochondria] + GSH [mitochondria]
   Genes: GSTK1

806. (reversible) (No18)
   2.8935e-08 prot_P28161 [extracellular] + pmet_HMR_2111_REV [mitochondria] → 17beta-estradiol-2,3-quinone [mitochondria] + GSH [mitochondria]
   Genes: GSTM2

807. (reversible) (No19)
   2.8935e-08 prot_P08263 [extracellular] + pmet_HMR_2111_REV [mitochondria] → 17beta-estradiol-2,3-quinone [mitochondria] + GSH [mitochondria]
   Genes: GSTA1

808. (reversible) (No20)
   2.8935e-08 prot_P09210 [extracellular] + pmet_HMR_2111_REV [mitochondria] → 17beta-estradiol-2,3-quinone [mitochondria] + GSH [mitochondria]
   Genes: GSTA2

809. (No2)
   2.0276e-07 prot_Q9H4Y5 [extracellular] + pmet_HMR_2111 [mitochondria] → 2-hydroxy-17beta-estradiol-1-S-glutathione [mitochondria]
   Genes: GSTO2

810. (No3)
   2.0276e-07 prot_P09211 [extracellular] + pmet_HMR_2111 [mitochondria] → 2-hydroxy-17beta-estradiol-1-S-glutathione [mitochondria]
   Genes: GSTP1

811. (No4)
   2.0276e-07 prot_Q99735 [extracellular] + pmet_HMR_2111 [mitochondria] → 2-hydroxy-17beta-estradiol-1-S-glutathione [mitochondria]
   Genes: MGST2

812. (No5)
   2.0276e-07 prot_O43708 [extracellular] + pmet_HMR_2111 [mitochondria] → 2-hydroxy-17beta-estradiol-1-S-glutathione [mitochondria]
   Genes: GSTZ1

813. (No6)
   2.0276e-07 prot_P0CG30 [extracellular] + pmet_HMR_2111 [mitochondria] → 2-hydroxy-17beta-estradiol-1-S-glutathione [mitochondria]
   Genes: GSTT2B

814. (No7)
   2.0276e-07 prot_P09488 [extracellular] + pmet_HMR_2111 [mitochondria] → 2-hydroxy-17beta-estradiol-1-S-glutathione [mitochondria]
   Genes: GSTM1

815. (No8)
   2.0276e-07 prot_P46439 [extracellular] + pmet_HMR_2111 [mitochondria] → 2-hydroxy-17beta-estradiol-1-S-glutathione [mitochondria]
   Genes: GSTM5

816. (No9)
   2.0276e-07 prot_P21266 [extracellular] + pmet_HMR_2111 [mitochondria] → 2-hydroxy-17beta-estradiol-1-S-glutathione [mitochondria]
   Genes: GSTM3

817. (No10)
   2.0276e-07 prot_O14880 [extracellular] + pmet_HMR_2111 [mitochondria] → 2-hydroxy-17beta-estradiol-1-S-glutathione [mitochondria]
   Genes: MGST3

818. (No11)
   2.0276e-07 prot_P78417 [extracellular] + pmet_HMR_2111 [mitochondria] → 2-hydroxy-17beta-estradiol-1-S-glutathione [mitochondria]
   Genes: GSTO1

819. (No12)
   2.0276e-07 prot_O60760 [extracellular] + pmet_HMR_2111 [mitochondria] → 2-hydroxy-17beta-estradiol-1-S-glutathione [mitochondria]
   Genes: HPGDS

820. (No13)
   2.0276e-07 prot_Q03013 [extracellular] + pmet_HMR_2111 [mitochondria] → 2-hydroxy-17beta-estradiol-1-S-glutathione [mitochondria]
   Genes: GSTM4

821. (No14)
   2.0276e-07 prot_O15217 [extracellular] + pmet_HMR_2111 [mitochondria] → 2-hydroxy-17beta-estradiol-1-S-glutathione [mitochondria]
   Genes: GSTA4

822. (No15)
   2.0276e-07 prot_Q16772 [extracellular] + pmet_HMR_2111 [mitochondria] → 2-hydroxy-17beta-estradiol-1-S-glutathione [mitochondria]
   Genes: GSTA3

823. (No16)
   2.0276e-07 prot_Q7RTV2 [extracellular] + pmet_HMR_2111 [mitochondria] → 2-hydroxy-17beta-estradiol-1-S-glutathione [mitochondria]
   Genes: GSTA5

824. (No17)
   2.0276e-07 prot_Q9Y2Q3 [extracellular] + pmet_HMR_2111 [mitochondria] → 2-hydroxy-17beta-estradiol-1-S-glutathione [mitochondria]
   Genes: GSTK1

825. (No18)
   2.0276e-07 prot_P28161 [extracellular] + pmet_HMR_2111 [mitochondria] → 2-hydroxy-17beta-estradiol-1-S-glutathione [mitochondria]
   Genes: GSTM2

826. (No19)
   2.0276e-07 prot_P08263 [extracellular] + pmet_HMR_2111 [mitochondria] → 2-hydroxy-17beta-estradiol-1-S-glutathione [mitochondria]
   Genes: GSTA1

827. (No20)
   2.0276e-07 prot_P09210 [extracellular] + pmet_HMR_2111 [mitochondria] → 2-hydroxy-17beta-estradiol-1-S-glutathione [mitochondria]
   Genes: GSTA2

828. (reversible) (No2)
   2.8935e-08 prot_Q9H4Y5 [extracellular] + pmet_HMR_2107_REV [mitochondria] → 17beta-estradiol-2,3-quinone [mitochondria] + GSH [mitochondria]
   Genes: GSTO2

829. (reversible) (No3)
   2.8935e-08 prot_P09211 [extracellular] + pmet_HMR_2107_REV [mitochondria] → 17beta-estradiol-2,3-quinone [mitochondria] + GSH [mitochondria]
   Genes: GSTP1

830. (reversible) (No4)
   2.8935e-08 prot_Q99735 [extracellular] + pmet_HMR_2107_REV [mitochondria] → 17beta-estradiol-2,3-quinone [mitochondria] + GSH [mitochondria]
   Genes: MGST2

831. (reversible) (No5)
   2.8935e-08 prot_O43708 [extracellular] + pmet_HMR_2107_REV [mitochondria] → 17beta-estradiol-2,3-quinone [mitochondria] + GSH [mitochondria]
   Genes: GSTZ1

832. (reversible) (No6)
   2.8935e-08 prot_P0CG30 [extracellular] + pmet_HMR_2107_REV [mitochondria] → 17beta-estradiol-2,3-quinone [mitochondria] + GSH [mitochondria]
   Genes: GSTT2B

833. (reversible) (No7)
   2.8935e-08 prot_P09488 [extracellular] + pmet_HMR_2107_REV [mitochondria] → 17beta-estradiol-2,3-quinone [mitochondria] + GSH [mitochondria]
   Genes: GSTM1

834. (reversible) (No8)
   2.8935e-08 prot_P46439 [extracellular] + pmet_HMR_2107_REV [mitochondria] → 17beta-estradiol-2,3-quinone [mitochondria] + GSH [mitochondria]
   Genes: GSTM5

835. (reversible) (No9)
   2.8935e-08 prot_P21266 [extracellular] + pmet_HMR_2107_REV [mitochondria] → 17beta-estradiol-2,3-quinone [mitochondria] + GSH [mitochondria]
   Genes: GSTM3

836. (reversible) (No10)
   2.8935e-08 prot_O14880 [extracellular] + pmet_HMR_2107_REV [mitochondria] → 17beta-estradiol-2,3-quinone [mitochondria] + GSH [mitochondria]
   Genes: MGST3

837. (reversible) (No11)
   2.8935e-08 prot_P78417 [extracellular] + pmet_HMR_2107_REV [mitochondria] → 17beta-estradiol-2,3-quinone [mitochondria] + GSH [mitochondria]
   Genes: GSTO1

838. (reversible) (No12)
   2.8935e-08 prot_O60760 [extracellular] + pmet_HMR_2107_REV [mitochondria] → 17beta-estradiol-2,3-quinone [mitochondria] + GSH [mitochondria]
   Genes: HPGDS

839. (reversible) (No13)
   2.8935e-08 prot_Q03013 [extracellular] + pmet_HMR_2107_REV [mitochondria] → 17beta-estradiol-2,3-quinone [mitochondria] + GSH [mitochondria]
   Genes: GSTM4

840. (reversible) (No14)
   2.8935e-08 prot_O15217 [extracellular] + pmet_HMR_2107_REV [mitochondria] → 17beta-estradiol-2,3-quinone [mitochondria] + GSH [mitochondria]
   Genes: GSTA4

841. (reversible) (No15)
   2.8935e-08 prot_Q16772 [extracellular] + pmet_HMR_2107_REV [mitochondria] → 17beta-estradiol-2,3-quinone [mitochondria] + GSH [mitochondria]
   Genes: GSTA3

842. (reversible) (No16)
   2.8935e-08 prot_Q7RTV2 [extracellular] + pmet_HMR_2107_REV [mitochondria] → 17beta-estradiol-2,3-quinone [mitochondria] + GSH [mitochondria]
   Genes: GSTA5

843. (reversible) (No17)
   2.8935e-08 prot_Q9Y2Q3 [extracellular] + pmet_HMR_2107_REV [mitochondria] → 17beta-estradiol-2,3-quinone [mitochondria] + GSH [mitochondria]
   Genes: GSTK1

844. (reversible) (No18)
   2.8935e-08 prot_P28161 [extracellular] + pmet_HMR_2107_REV [mitochondria] → 17beta-estradiol-2,3-quinone [mitochondria] + GSH [mitochondria]
   Genes: GSTM2

845. (reversible) (No19)
   2.8935e-08 prot_P08263 [extracellular] + pmet_HMR_2107_REV [mitochondria] → 17beta-estradiol-2,3-quinone [mitochondria] + GSH [mitochondria]
   Genes: GSTA1

846. (reversible) (No20)
   2.8935e-08 prot_P09210 [extracellular] + pmet_HMR_2107_REV [mitochondria] → 17beta-estradiol-2,3-quinone [mitochondria] + GSH [mitochondria]
   Genes: GSTA2

847. (No2)
   2.0276e-07 prot_Q9H4Y5 [extracellular] + pmet_HMR_2107 [mitochondria] → 2-hydroxy-17beta-estradiol-4-S-glutathione [mitochondria]
   Genes: GSTO2

848. (No3)
   2.0276e-07 prot_P09211 [extracellular] + pmet_HMR_2107 [mitochondria] → 2-hydroxy-17beta-estradiol-4-S-glutathione [mitochondria]
   Genes: GSTP1

849. (No4)
   2.0276e-07 prot_Q99735 [extracellular] + pmet_HMR_2107 [mitochondria] → 2-hydroxy-17beta-estradiol-4-S-glutathione [mitochondria]
   Genes: MGST2

850. (No5)
   2.0276e-07 prot_O43708 [extracellular] + pmet_HMR_2107 [mitochondria] → 2-hydroxy-17beta-estradiol-4-S-glutathione [mitochondria]
   Genes: GSTZ1

851. (No6)
   2.0276e-07 prot_P0CG30 [extracellular] + pmet_HMR_2107 [mitochondria] → 2-hydroxy-17beta-estradiol-4-S-glutathione [mitochondria]
   Genes: GSTT2B

852. (No7)
   2.0276e-07 prot_P09488 [extracellular] + pmet_HMR_2107 [mitochondria] → 2-hydroxy-17beta-estradiol-4-S-glutathione [mitochondria]
   Genes: GSTM1

853. (No8)
   2.0276e-07 prot_P46439 [extracellular] + pmet_HMR_2107 [mitochondria] → 2-hydroxy-17beta-estradiol-4-S-glutathione [mitochondria]
   Genes: GSTM5

854. (No9)
   2.0276e-07 prot_P21266 [extracellular] + pmet_HMR_2107 [mitochondria] → 2-hydroxy-17beta-estradiol-4-S-glutathione [mitochondria]
   Genes: GSTM3

855. (No10)
   2.0276e-07 prot_O14880 [extracellular] + pmet_HMR_2107 [mitochondria] → 2-hydroxy-17beta-estradiol-4-S-glutathione [mitochondria]
   Genes: MGST3

856. (No11)
   2.0276e-07 prot_P78417 [extracellular] + pmet_HMR_2107 [mitochondria] → 2-hydroxy-17beta-estradiol-4-S-glutathione [mitochondria]
   Genes: GSTO1

857. (No12)
   2.0276e-07 prot_O60760 [extracellular] + pmet_HMR_2107 [mitochondria] → 2-hydroxy-17beta-estradiol-4-S-glutathione [mitochondria]
   Genes: HPGDS

858. (No13)
   2.0276e-07 prot_Q03013 [extracellular] + pmet_HMR_2107 [mitochondria] → 2-hydroxy-17beta-estradiol-4-S-glutathione [mitochondria]
   Genes: GSTM4

859. (No14)
   2.0276e-07 prot_O15217 [extracellular] + pmet_HMR_2107 [mitochondria] → 2-hydroxy-17beta-estradiol-4-S-glutathione [mitochondria]
   Genes: GSTA4

860. (No15)
   2.0276e-07 prot_Q16772 [extracellular] + pmet_HMR_2107 [mitochondria] → 2-hydroxy-17beta-estradiol-4-S-glutathione [mitochondria]
   Genes: GSTA3

861. (No16)
   2.0276e-07 prot_Q7RTV2 [extracellular] + pmet_HMR_2107 [mitochondria] → 2-hydroxy-17beta-estradiol-4-S-glutathione [mitochondria]
   Genes: GSTA5

862. (No17)
   2.0276e-07 prot_Q9Y2Q3 [extracellular] + pmet_HMR_2107 [mitochondria] → 2-hydroxy-17beta-estradiol-4-S-glutathione [mitochondria]
   Genes: GSTK1

863. (No18)
   2.0276e-07 prot_P28161 [extracellular] + pmet_HMR_2107 [mitochondria] → 2-hydroxy-17beta-estradiol-4-S-glutathione [mitochondria]
   Genes: GSTM2

864. (No19)
   2.0276e-07 prot_P08263 [extracellular] + pmet_HMR_2107 [mitochondria] → 2-hydroxy-17beta-estradiol-4-S-glutathione [mitochondria]
   Genes: GSTA1

865. (No20)
   2.0276e-07 prot_P09210 [extracellular] + pmet_HMR_2107 [mitochondria] → 2-hydroxy-17beta-estradiol-4-S-glutathione [mitochondria]
   Genes: GSTA2

866. (reversible) (No2)
   2.8935e-08 prot_Q9H4Y5 [extracellular] + pmet_HMR_2096_REV [mitochondria] → 17beta-estradiol-3,4-quinone [mitochondria] + GSH [mitochondria]
   Genes: GSTO2

867. (reversible) (No3)
   2.8935e-08 prot_P09211 [extracellular] + pmet_HMR_2096_REV [mitochondria] → 17beta-estradiol-3,4-quinone [mitochondria] + GSH [mitochondria]
   Genes: GSTP1

868. (reversible) (No4)
   2.8935e-08 prot_Q99735 [extracellular] + pmet_HMR_2096_REV [mitochondria] → 17beta-estradiol-3,4-quinone [mitochondria] + GSH [mitochondria]
   Genes: MGST2

869. (reversible) (No5)
   2.8935e-08 prot_O43708 [extracellular] + pmet_HMR_2096_REV [mitochondria] → 17beta-estradiol-3,4-quinone [mitochondria] + GSH [mitochondria]
   Genes: GSTZ1

870. (reversible) (No6)
   2.8935e-08 prot_P0CG30 [extracellular] + pmet_HMR_2096_REV [mitochondria] → 17beta-estradiol-3,4-quinone [mitochondria] + GSH [mitochondria]
   Genes: GSTT2B

871. (reversible) (No7)
   2.8935e-08 prot_P09488 [extracellular] + pmet_HMR_2096_REV [mitochondria] → 17beta-estradiol-3,4-quinone [mitochondria] + GSH [mitochondria]
   Genes: GSTM1